One subsystem of prepared_model (Unsaif/metabolic_modelling_advancements), a genome-scale metabolic model of Pseudomonas putida KT2440: 15 reactions and 14 genes.
The model file names no subsystems; reactions are grouped by the subsystem or pathway that their identifiers have in BiGG, VMH, KEGG or MetaCyc, so a group may be only a fragment of its pathway.

1. UDP N acetylglucosamine acyltransferase  hydroxydecanoyl
   (R)-3-Hydroxydecanoyl-[acyl-carrier protein] + UDP-N-acetyl-D-glucosamine ⇌ Acyl carrier protein + UDP 3 O 3 hydroxydecanoyl N acetylglucosamine  (cytosol)
   Genes: acpP and lpxA

2. UDP 3 O acetylglucosamine deacetylase  hydroxydecanoil
   H2O + UDP 3 O 3 hydroxydecanoyl N acetylglucosamine → Acetate + UDP 3 O 3 hydroxydecanoyl D glucosamine  (cytosol)
   Genes: lpxC

3. UDP 3 O  3 hydroxymyristoyl glucosamine acyltransferase
   (R)-3-Hydroxydodecanoyl-[acyl-carrier protein] + UDP 3 O 3 hydroxydecanoyl D glucosamine → Acyl carrier protein + H+ + UDP 2 3 3 hydroxydode decanoyl glucosamine  (cytosol)
   Genes: lpxD

4. Lipid A disaccaride synthase
   2 3 3 hydroxydode decanoyl beta D glucosaminyl 1 phosphate + UDP 2 3 3 hydroxydode decanoyl glucosamine → H+ + Lipid A Disaccharide dode and decanoyl + UDP  (cytosol)
   Genes: lpxB

5. Tetraacyldisaccharide 4 kinase
   ATP + Lipid A Disaccharide dode and decanoyl → ADP + H+ + Lipid IV A pseudomonas 2 3 2 3 Bis beta hydroxydeca dodecayl D glucosaminyl 1 6 beta D glucosamine 1 4 bisphosphate  (cytosol)
   Genes: lpxK

6. Endotoxin Synthesis  lauroyl transferase kdo independent
   Dodecanoyl-ACP (n-C12:0ACP) + Lipid IV A pseudomonas 2 3 2 3 Bis beta hydroxydeca dodecayl D glucosaminyl 1 6 beta D glucosamine 1 4 bisphosphate → Acyl carrier protein + Lipid IV A with laurate  (cytosol)
   Genes: PP_0063 or htrB

7. Endotoxin Synthesis  myristoyl transferase  2  kdo independent
   Dodecanoyl-ACP (n-C12:0ACP) + Lipid IV A with laurate → Acyl carrier protein + Lipid A without kdo  (cytosol)
   Genes: PP_0063 or htrB

8. 3 deoxy D manno octulosonic acid transferase
   CMP-3-deoxy-D-manno-octulosonate + Lipid IV A pseudomonas 2 3 2 3 Bis beta hydroxydeca dodecayl D glucosaminyl 1 6 beta D glucosamine 1 4 bisphosphate → CMP + H+ + KDO lipid IV A pseudomonas  (cytosol)
   Genes: waaA

9. 3 deoxy D manno octulosonic acid transferase
   CMP-3-deoxy-D-manno-octulosonate + KDO lipid IV A pseudomonas → CMP + H+ + KDO 2 lipid IV A pseudomonas  (cytosol)
   Genes: waaA

10. Endotoxin Synthesis  lauroyl transferase
   Dodecanoyl-ACP (n-C12:0ACP) + KDO 2 lipid IV A pseudomonas → Acyl carrier protein + KDO 2 lipid IV A kt with laurate  (cytosol)
   Genes: htrB or PP_0063

11. Endotoxin Synthesis  myristoyl transferase
   Dodecanoyl-ACP (n-C12:0ACP) + KDO 2 lipid IV A kt with laurate → Acyl carrier protein + KDO 2 lipid A  (cytosol)
   Genes: PP_0063 or htrB

12. Kdo 2  hexa acyl lipid A hydroxylase
   2 2-Oxoglutarate + KDO 2 lipid A + 2 O2 → 2 CO2 + KDO 2 lipid A hydroxilated + 2 Succinate  (cytosol)
   Genes: lpxOA or PP_4570

13. Heptosyltransferase I  LPS core synthesis
   ADP-L-glycero-D-manno-heptose + KDO 2 lipid A hydroxilated → ADP + H+ + Heptosyl kdo2 lipidA from pseudomonas  (cytosol)
   Genes: waaC

14. Heptosyltransferase II  LPS core synthesis
   ADP-L-glycero-D-manno-heptose + Heptosyl kdo2 lipidA from pseudomonas → ADP + H+ + Heptosyl heptosyl kdo2 lipidA from pseudomonas  (cytosol)
   Genes: waaF

15. UDP sugar hydrolase pseudomonas specific
   H2O + UDP 2 3 3 hydroxydode decanoyl glucosamine → 2 H+ + 2 3 3 hydroxydode decanoyl beta D glucosaminyl 1 phosphate + UMP  (cytosol)
   Genes: lpxH

Genes: htrB, PP_0063, waaC, waaF, lpxOA, PP_4570, lpxB, waaA, lpxK, lpxD, acpP, lpxA, lpxC, lpxH

Subsystem: Cell Envelope Biosynthesis, Lipid A Biosynthesis